Ubiquinone and other terpenoid-quinone biosynthesis in Lactobacillus jensenii 27 2 CHN
Subsystem of AGORA2 Lactobacillus jensenii 27 2 CHN, a genome-scale metabolic model of Lactobacillus jensenii 27 2 CHN, version 2.01. It holds 18 reactions.
Reactions are grouped by the subsystem they have in other AGORA2 strains.

1. Chorismate pyruvate lyase, EC 4.1.3.40
   chorismate → 4-hydroxybenzoate + Pyruvate  (cytoplasm)
   MetaNetX MNXR1161

2. Hydroxybenzoate octaprenyltransferase, EC 2.5.1.39
   4-hydroxybenzoate + all-trans-Octaprenyl diphosphate → 3-Octaprenyl-4-hydroxybenzoate + Diphosphate  (cytoplasm)
   MetaNetX MNXR55621

3. Octaprenyl-hydroxybenzoate decarboxylase, EC 4.1.1.-
   3-Octaprenyl-4-hydroxybenzoate + H+ → 2-Octaprenylphenol + CO2  (cytoplasm)
   MetaNetX MNXR3978

4. 2-Octaprenylphenol hydroxylase (anaerobic)
   2-Octaprenylphenol + 2 ATP + 3 H2O + NAD+ → 2-Octaprenyl-6-hydroxyphenol + 2 ADP + 3 H+ + NADH + 2 phosphate  (cytoplasm)
   MetaNetX MNXR3981

5. 2-octaprenyl-6-hydroxyphenol methylase, EC 2.1.1.222, 2.1.1.64
   2-Octaprenyl-6-hydroxyphenol + S-Adenosyl-L-methionine → 2-Octaprenyl-6-methoxyphenol + S-Adenosyl-L-homocysteine + H+  (cytoplasm)
   MetaNetX MNXR3953

6. 2-octaprenyl-6-methoxyphenol hydroxylase (anaerobic), EC 1.14.13.-
   2-Octaprenyl-6-methoxyphenol + 2 ATP + 3 H2O + NAD+ → 2-Octaprenyl-6-methoxy-1,4-benzoquinol + 2 ADP + 3 H+ + NADH + 2 phosphate  (cytoplasm)

7. 2-Octaprenyl-6-methoxy-benzoquinol methylase, EC 2.1.1.201
   2-Octaprenyl-6-methoxy-1,4-benzoquinol + S-Adenosyl-L-methionine → 2-Octaprenyl-3-methyl-6-methoxy- 1,4-benzoquinol + S-Adenosyl-L-homocysteine + H+  (cytoplasm)
   MetaNetX MNXR69584

8. 2-Octaprenyl-3-methyl-6-methoxy-1,4-benzoquinol hydroxylase (anaerobic), EC 1.14.13.-
   2-Octaprenyl-3-methyl-6-methoxy- 1,4-benzoquinol + 2 ATP + 3 H2O + NAD+ → 2-Octaprenyl-3-methyl-5-hydroxy-6-methoxy-1,4-benzoquinol + 2 ADP + 3 H+ + NADH + 2 phosphate  (cytoplasm)
   MetaNetX MNXR69587

9. 3-Dimethylubiquinonol 3-methyltransferase, EC 2.1.1.64
   2-Octaprenyl-3-methyl-5-hydroxy-6-methoxy-1,4-benzoquinol + S-Adenosyl-L-methionine → S-Adenosyl-L-homocysteine + H+ + Ubiquinol-8  (cytoplasm)
   MetaNetX MNXR1632

10. S-adenosylmethione:2-demthylmenaquinone methyltransferase (menaquinone 7), reversed, EC 2.1.1.163
   S-Adenosyl-L-homocysteine + H+ + Menaquinone 7 → 2-Demethylmenaquinone 7 + S-Adenosyl-L-methionine  (cytoplasm)
   MetaNetX MNXR81103

11. 1,4-dihydroxy-2-naphthoate polyprenyltransferase, EC 2.5.1.74
   2-Demethylmenaquinone 7 + CO2 + NADH + Diphosphate → 1,4-Dihydroxy-2-naphthoate + all-trans-Heptaprenyl diphosphate + NAD+  (cytoplasm)
   MetaNetX MNXR79883

12. 1,4-dihydroxy-2-naphthoate octaprenyltransferase, EC 2.5.1.74
   1,4-Dihydroxy-2-naphthoate + H+ + all-trans-Octaprenyl diphosphate → 2-Demethylmenaquinol 8 + CO2 + Diphosphate  (cytoplasm)
   MetaNetX MNXR55224

13. S-adenosylmethione:2-demthylmenaquinone methyltransferase (menaquinone 8)
   2-Demethylmenaquinone 8 + S-Adenosyl-L-methionine → S-Adenosyl-L-homocysteine + H+ + Menaquinone 8  (cytoplasm)

14. 2 succinyl 6 hydroxy 2 4 cyclohexadiene 1 carboxylate synthase, EC 4.2.99.20, 2.2.1.9
   2-Oxoglutarate + H+ + Isochorismate ⇌ 2-Succinyl-6-hydroxy-2,4-cyclohexadiene-1-carboxylate + CO2 + Pyruvate  (cytoplasm)
   MetaNetX MNXR27537

15. O-succinylbenzoate-CoA synthase, EC 4.2.1.-
   2-Succinyl-6-hydroxy-2,4-cyclohexadiene-1-carboxylate → H2O + o-Succinylbenzoate  (cytoplasm)
   MetaNetX MNXR4945

16. o-succinylbenzoate-CoA ligase, EC 6.2.1.26
   ATP + CoA + o-Succinylbenzoate → AMP + Diphosphate + O-Succinylbenzoyl-CoA  (cytoplasm)
   MetaNetX MNXR4944

17. naphthoate synthase, EC 4.1.3.36
   O-Succinylbenzoyl-CoA → CoA + 1,4-Dihydroxy-2-naphthoate  (cytoplasm)
   MetaNetX MNXR3857

18. Isochorismate Synthase
   chorismate → Isochorismate  (cytoplasm)